One subsystem of 818.0 (lanl/friendlyNets), a genome-scale metabolic model of Bacteroides thetaiotaomicron: 21 reactions and 38 genes.
The model file names no subsystems; reactions are grouped by the subsystem or pathway that their identifiers have in BiGG, VMH, KEGG or MetaCyc, so a group may be only a fragment of its pathway.

reaction | equation | compartment | EC | gene rule | PMID
Carbon-dioxide:ammonia ligase (ADP-forming,carbamate-phosphorylating) | H2O + 2 ATP + CO2 + NH3 → 2 ADP + Phosphate + 3 H+ + Carbamoylphosphate | cytosol | 6.3.4.16, 6.3.4.16- | FE838_RS16365 | -
(S)-1-pyrroline-5-carboxylate:NADP+ oxidoreductase | 2 H2O + NADP + 1-Pyrroline-5-carboxylate ⇌ NADPH + L-Glutamate + H+ | cytosol | 1.5.1.12 | WP_264434599.1 | -
L-Alanine:2-oxoglutarate aminotransferase | 2-Oxoglutarate + L-Alanine ⇌ Pyruvate + L-Glutamate | cytosol | 2.6.1.2 | FE838_RS20925 | -
L-Alanine:NAD+ oxidoreductase (deaminating) | H2O + NAD + L-Alanine ⇌ NADH + NH3 + Pyruvate + H+ | cytosol | 1.4.1.1 | WP_055229336.1 | -
L-glutamine:D-fructose-6-phosphate isomerase (deaminating) | L-Glutamine + D-fructose-6-phosphate ⇌ D-Glucosamine phosphate + L-Glutamate | cytosol | 2.6.1.16 | WP_022471449.1 | -
L-Glutamate:NAD+ oxidoreductase (deaminating) | H2O + NAD + L-Glutamate ⇌ NADH + NH3 + 2-Oxoglutarate + H+ | cytosol | 1.4.1.2, 1.4.1.3, 1.4.1.4 | gdhA or WP_008766295.1 | -
L-Glutamate:NADP+ oxidoreductase (deaminating) | H2O + NADP + L-Glutamate ⇌ NADPH + NH3 + 2-Oxoglutarate + H+ | cytosol | 1.4.1.3, 1.4.1.4 | WP_055229441.1 or WP_008766295.1 or WP_022471437.1 or WP_008762968.1 or WP_055228786.1 or WP_087318362.1 or WP_022472077.1 or FE838_RS08525 or WP_055229440.1 | -
L-Aspartate:2-oxoglutarate aminotransferase | 2-Oxoglutarate + L-Aspartate ⇌ L-Glutamate + Oxaloacetate | cytosol | 2.6.1.1 | WP_048697019.1 or WP_048696673.1 or WP_048697019.1 or WP_048695980.1 or FE838_RS16770 | -
L-Glutamate:ammonia ligase (ADP-forming) | ATP + NH3 + L-Glutamate → ADP + Phosphate + L-Glutamine + H+ | cytosol | 6.3.1.2 | WP_055217978.1 or WP_016267308.1 or WP_022471551.1 | -
L-aspartate:L-glutamine amido-ligase (AMP-forming) | L-Glutamine + H2O + ATP + L-Aspartate → L-Asparagine + PPi + AMP + L-Glutamate + 2 H+ | cytosol | 6.3.5.4 | WP_048692541.1 | -
L-glutamate 1-carboxy-lyase (4-aminobutanoate-forming) | L-Glutamate + H+ → GABA + CO2 | cytosol | 4.1.1.15 | WP_008763560.1 | -
L-Glutamate:NADP+ oxidoreductase (transaminating) | NADP + 2 L-Glutamate ⇌ NADPH + 2-Oxoglutarate + L-Glutamine + H+ | cytosol | 1.4.1.13 | WP_055229441.1 and (WP_022471437.1 or WP_008762968.1 or WP_055228786.1 or WP_087318362.1 or WP_022472077.1 or FE838_RS08525 or WP_055229440.1) | -
L-Glutamine amidohydrolase | H2O + L-Glutamine → NH3 + L-Glutamate | cytosol | 3.5.1.2, 3.5.1.38, 6.3.5.4 | WP_008763559.1 or WP_055229439.1 or WP_008760792.1 or carB or WP_048692575.1 | -
L-glutamine:D-fructose-6-phosphate isomerase (deaminating) | L-Glutamine + 6-O-phosphonato-beta-D-fructofuranose → L-Glutamate + D-Glucosamine phosphate | cytosol | 2.6.1.16 | - | -
L-Asparagine amidohydrolase | H2O + L-Asparagine → NH3 + L-Aspartate | cytosol | 3.5.1.1, 3.5.1.38 | ansB or WP_016267298.1 or WP_048694770.1 | -
L-Aspartic acid:oxygen oxidoreductase (deaminating) | O2 + H2O + L-Aspartate → NH3 + H2O2 + Oxaloacetate | cytosol | 1.4.3.16, 1.4.3.2 | nadB | -
L-Aspartate:ammonia ligase (AMP-forming) | ATP + NH3 + L-Aspartate → PPi + AMP + 2 H+ + L-Asparagine | cytosol | 6.3.1.1, 6.3.5.4 | asnA | -
L-aspartate 4-carboxy-lyase (L-alanine-forming) | L-Aspartate + H+ → CO2 + L-Alanine | cytosol | 4.1.1.12 | WP_055229863.1 | -
L-Citrulline:L-aspartate ligase (AMP-forming) | Citrulline + ATP + L-Aspartate → PPi + AMP + 2 H+ + L-Argininosuccinate | cytosol | 6.3.4.5 | FE838_RS08280 | -
2-(Nomega-L-arginino)succinate arginine-lyase (fumarate-forming) | L-Argininosuccinate ⇌ L-Arginine + Fumarate | cytosol | 4.3.2.1 | argH | -
L-Aspartate ammonia-lyase | L-Aspartate ⇌ NH3 + Fumarate | cytosol | 3.5.1.38, 4.3.1.1 | WP_048697202.1 | -

Genes: nadB, WP_048692541.1, FE838_RS20925, argH, asnA, WP_022471449.1, gdhA, WP_008766295.1, WP_055217978.1, WP_016267308.1, WP_022471551.1, FE838_RS16365, WP_008763559.1, WP_055229439.1, WP_008760792.1, carB, WP_048692575.1, WP_055229441.1, WP_022471437.1, WP_008762968.1, WP_055228786.1, WP_087318362.1, WP_022472077.1, FE838_RS08525, WP_055229440.1, WP_055229336.1, WP_048697019.1, WP_048696673.1, WP_048695980.1, FE838_RS16770, WP_055229863.1, WP_008763560.1, FE838_RS08280, ansB, WP_016267298.1, WP_048694770.1, WP_048697202.1, WP_264434599.1

Subsystem: Alanine, aspartate and glutamate metabolism